MEint6647 (celawson87/reverseEcology): D-Glutamine and D-glutamate metabolism
Organism: an organism or community that the file does not name
3 reactions and 3 genes.
The model file names no subsystems; reactions are grouped by the subsystem or pathway that their identifiers have in BiGG, VMH, KEGG or MetaCyc, so a group may be only a fragment of its pathway.

reaction | equation | compartment | EC | gene rule | PMID
L-Glutamate racemase | L-Glutamate <-> D-Glutamate | cytosol | 5.1.1.3 | MEint6647_CDS_1111 | -
UDP-N-acetylmuramoyl-L-alanine:D-glutamate ligase(ADP-forming) | ATP + D-Glutamate + UDP-N-acetylmuramoyl-L-alanine -> ADP + Phosphate + H+ + UDP-N-acetylmuramoyl-L-alanyl-D-glutamate | cytosol | 6.3.2.9 | MEint6647_CDS_1301 | -
UDP-N-acetylmuramate:L-alanine ligase (ADP-forming) | ATP + L-Alanine + UDP-MurNAc -> ADP + Phosphate + H+ + UDP-N-acetylmuramoyl-L-alanine | cytosol | 6.3.2.8 | MEint6647_CDS_1304 | -

Genes: MEint6647_CDS_1111, MEint6647_CDS_1304, MEint6647_CDS_1301